# De Novo Triacylglycerol Biosynthesis TG(18:3(9Z,12Z,15Z)/22:0/18:4(6Z,9Z,12Z,15Z)) (SMP0025652, PW026527)

Organism: Homo sapiens
Category: Metabolite Pathway / Metabolic

## Reactions and transport
1. NADH + Dihydroxyacetone phosphate + Hydrogen Ion => NAD + Glycerol 3-phosphate; catalysed by Glycerol-3-phosphate dehydrogenase [NAD(+)], cytoplasmic (GPD1)
2. alpha-Linolenoyl-CoA + Glycerol 3-phosphate => Coenzyme A + LPA(18:3(9Z,12Z,15Z)/0:0); catalysed by Glycerol-3-phosphate acyltransferase 1, mitochondrial (GPAM)
3. Docosanoyl-CoA + LPA(18:3(9Z,12Z,15Z)/0:0) => Coenzyme A + PA(18:3(9Z,12Z,15Z)/22:0); catalysed by 1-acyl-sn-glycerol-3-phosphate acyltransferase alpha (AGPAT1)
4. Water + PA(18:3(9Z,12Z,15Z)/22:0) => DG(18:3(9Z,12Z,15Z)/22:0/0:0) + Phosphate; catalysed by Phosphatidate phosphatase LPIN1 (LPIN1)
5. DG(18:3(9Z,12Z,15Z)/22:0/0:0) + Stearidonoyl-CoA => Coenzyme A + TG(18:3(9Z,12Z,15Z)/22:0/18:4(6Z,9Z,12Z,15Z)); catalysed by Diacylglycerol O-acyltransferase 1 (DGAT1)

## Linked pathways
Glycolysis via Dihydroxyacetone phosphate

## Proteins
Glycerol-3-phosphate acyltransferase 1, mitochondrial (GPAM, Q9HCL2); Glycerol-3-phosphate dehydrogenase [NAD(+)], cytoplasmic (GPD1, P21695); 1-acyl-sn-glycerol-3-phosphate acyltransferase alpha (AGPAT1, Q99943); Diacylglycerol O-acyltransferase 1 (DGAT1, O75907); Phosphatidate phosphatase LPIN1 (LPIN1, Q14693)

## Metabolites
Coenzyme A; DG(18:3(9Z,12Z,15Z)/22:0/0:0); Dihydroxyacetone phosphate; Docosanoyl-CoA; Glycerol 3-phosphate; Hydrogen Ion; LPA(18:3(9Z,12Z,15Z)/0:0); NAD; NADH; PA(18:3(9Z,12Z,15Z)/22:0); Phosphate; Stearidonoyl-CoA; TG(18:3(9Z,12Z,15Z)/22:0/18:4(6Z,9Z,12Z,15Z)); Water; alpha-Linolenoyl-CoA

## Description
A triglyceride (TG, triacylglycerol, TAG, or triacylglyceride) is an ester derived from glycerol and three fatty acids. Triglycerides are the main constituents of body fat in humans and other animals, as well as vegetable fat. They are also present in the blood to enable the bidirectional transference of adipose fat and blood glucose from the liver, and are a major component of human skin oils. (Wikipedia) De novo biosynthesis of triglycerides is also known as the phosphatidic acid pathway, and it is mainly associated with the liver and adipose tissue. All membrane-localized enzymes are coloured dark green in the image. First, dihydroxyacetone phosphate (or glycerone phosphate) from glycolysis is used by the cytosolic enzyme glycerol-3-phosphate dehydrogenase [NAD(+)] to synthesize sn-glycerol 3-phosphate. Second, the mitochondrial outer membrane enzyme glycerol-3-phosphate acyltransferase esterifies an acyl-group to the sn-1 position of sn-glycerol 3-phosphate to form 1-acyl-sn-glycerol 3-phosphate (lysophosphatidic acid or LPA). The next three steps are localized to the endoplasmic reticulum membrane. The enzyme 1-acyl-sn-glycerol-3-phosphate acyltransferase converts LPA into phosphatidic acid (1,2-diacyl-sn-glycerol 3-phosphate) by esterifying an acyl-group to the sn-2 position of the glycerol backbone. Next, magnesium-dependent phosphatidate phosphatase catalyzes the conversion of phosphatidic acid into diacylglycerol. Last, the enzyme diacylglycerol O-acyltransferase synthesizes triacylglycerol from diacylglycerol and a fatty acyl-CoA.

## References
PMID 18238778, PMID 21873652, PMID 16214399, PMID 8944226, PMID 24549054, PMID 7772607, PMID 14702039, PMID 17974005